Carbon metabolism - Actinotignum timonense
KEGG pathway atim01200
Organism: Actinotignum timonense (Prokaryotes > Bacteria > Actinomycetota > Actinotignum)
Derived from the reference map by orthology, which does not show that the pathway is active here.
Class: Pathway map

[Glycolysis (Embden-Meyerhof pathway), glucose => pyruvate (module M00001, complete in this genome)]
Step 1: alpha-D-Glucose => alpha-D-Glucose 6-phosphate. ATP + alpha-D-Glucose <=> ADP + alpha-D-Glucose 6-phosphate (R01786, EC 2.7.1.2). Catalysed by glucokinase: CYJ17_0001720, CYJ17_0003355. Alternatively: Polyphosphate + alpha-D-Glucose <=> Polyphosphate + alpha-D-Glucose 6-phosphate (R02189, EC 2.7.1.63). Catalysed by polyphosphate glucokinase: CYJ17_0008585.
Step 2: alpha-D-Glucose 6-phosphate <=> D-Fructose 6-phosphate (R13199, EC 5.3.1.9). Catalysed by glucose-6-phosphate isomerase: pgi (CYJ17_0008205).
Step 3: D-Fructose 6-phosphate => D-Fructose 1,6-bisphosphate. ATP + D-Fructose 6-phosphate <=> ADP + D-Fructose 1,6-bisphosphate (R00756, EC 2.7.1.11). Catalysed by ATP-dependent phosphofructokinase / diphosphate-dependent phosphofructokinase: CYJ17_0002420.
Step 4: D-Fructose 1,6-bisphosphate <=> Glycerone phosphate + D-Glyceraldehyde 3-phosphate (R01068, EC 4.1.2.13). Catalysed by fructose-bisphosphate aldolase, class II: fbaA (CYJ17_0001525).
Step 5: Glycerone phosphate <=> D-Glyceraldehyde 3-phosphate. D-Glyceraldehyde 3-phosphate <=> Glycerone phosphate (R01015, EC 5.3.1.1). Catalysed by triosephosphate isomerase (TIM): tpiA (CYJ17_0006985).
Step 6: D-Glyceraldehyde 3-phosphate <=> 3-Phospho-D-glyceroyl phosphate. D-Glyceraldehyde 3-phosphate + Orthophosphate + NAD+ <=> 3-Phospho-D-glyceroyl phosphate + NADH + H+ (R01061, EC 1.2.1.12). Catalysed by glyceraldehyde 3-phosphate dehydrogenase (phosphorylating): gap (CYJ17_0006995).
Step 7: 3-Phospho-D-glyceroyl phosphate <=> 3-Phospho-D-glycerate. ATP + 3-Phospho-D-glycerate <=> ADP + 3-Phospho-D-glyceroyl phosphate (R01512, EC 2.7.2.3). Catalysed by phosphoglycerate kinase: CYJ17_0006990.
Step 8: 3-Phospho-D-glycerate <=> 2-Phospho-D-glycerate. 2-Phospho-D-glycerate <=> 3-Phospho-D-glycerate (R01518, EC 5.4.2.11). Catalysed by 2,3-bisphosphoglycerate-dependent phosphoglycerate mutase: CYJ17_0000460.
Step 9: 2-Phospho-D-glycerate <=> Phosphoenolpyruvate. 2-Phospho-D-glycerate <=> Phosphoenolpyruvate + H2O (R00658, EC 4.2.1.11). Catalysed by enolase 1/2/3: eno (CYJ17_0009420).
Step 10: Phosphoenolpyruvate => Pyruvate. ATP + Pyruvate <=> ADP + Phosphoenolpyruvate (R00200, EC 2.7.1.40). Catalysed by pyruvate kinase: pyk (CYJ17_0007075).

[Pentose phosphate pathway, non-oxidative phase, fructose-6P => ribose-5P (module M00007, complete in this genome)]
Step 1: D-Fructose 6-phosphate + D-Glyceraldehyde 3-phosphate <=> D-Erythrose 4-phosphate + D-Xylulose 5-phosphate (R01067, EC 2.2.1.1). Catalysed by transketolase: tkt (CYJ17_0006965).
Step 2: D-Erythrose 4-phosphate + D-Fructose 6-phosphate <=> Sedoheptulose 7-phosphate + D-Glyceraldehyde 3-phosphate. Sedoheptulose 7-phosphate + D-Glyceraldehyde 3-phosphate <=> D-Erythrose 4-phosphate + D-Fructose 6-phosphate (R08575, EC 2.2.1.2). Catalysed by transaldolase: tal (CYJ17_0004490).
Step 3: Sedoheptulose 7-phosphate + D-Glyceraldehyde 3-phosphate <=> D-Ribose 5-phosphate + D-Xylulose 5-phosphate (R01641, EC 2.2.1.1). Catalysed by transketolase: tkt.
Step 4: D-Xylulose 5-phosphate <=> D-Ribulose 5-phosphate. D-Ribulose 5-phosphate <=> D-Xylulose 5-phosphate (R01529, EC 5.1.3.1). Catalysed by ribulose-phosphate 3-epimerase: rpe (CYJ17_0006705).
Step 5: D-Ribulose 5-phosphate <=> D-Ribose 5-phosphate. D-Ribose 5-phosphate <=> D-Ribulose 5-phosphate (R01056, EC 5.3.1.6). Catalysed by ribose 5-phosphate isomerase B: CYJ17_0001095, CYJ17_0005165.

[Cysteine biosynthesis, serine => cysteine (module M00021, complete in this genome)]
Step 1: L-Serine => O-Acetyl-L-serine. L-Serine + Acetyl-CoA <=> O-Acetyl-L-serine + CoA (R00586, EC 2.3.1.30). Catalysed by serine O-acetyltransferase: epsC (CYJ17_0005170).
Step 2: O-Acetyl-L-serine + Hydrogen sulfide => L-Cysteine. O-Acetyl-L-serine + Hydrogen sulfide <=> L-Cysteine + Acetate (R00897, EC 2.5.1.47). Catalysed by cysteine synthase: cysK (CYJ17_0005175).

[Phosphate acetyltransferase-acetate kinase pathway, acetyl-CoA => acetate (module M00579, complete in this genome)]
Step 1: Acetyl-CoA <=> Acetyl phosphate. Acetyl-CoA + Orthophosphate <=> CoA + Acetyl phosphate (R00230, EC 2.3.1.8). Catalysed by phosphate acetyltransferase: pta (CYJ17_0008360).
Step 2: Acetyl phosphate <=> Acetate. ATP + Acetate <=> ADP + Acetyl phosphate (R00315, EC 2.7.2.1). Catalysed by acetate kinase: CYJ17_0008365.

[Pentose phosphate pathway (Pentose phosphate cycle) (module M00004, partly present)]
Step 1: beta-D-Glucose 6-phosphate => D-Glucono-1,5-lactone 6-phosphate. beta-D-Glucose 6-phosphate + NADP+ <=> D-Glucono-1,5-lactone 6-phosphate + NADPH + H+ (R02736, EC 1.1.1.363, 1.1.1.49). Catalysed by glucose-6-phosphate 1-dehydrogenase: zwf (CYJ17_0006970). Alternatively: beta-D-Glucose 6-phosphate + NAD+ <=> D-Glucono-1,5-lactone 6-phosphate + NADH + H+ (R10907, EC 1.1.1.363). Catalysed by glucose-6-phosphate 1-dehydrogenase: zwf.
Step 2: D-Glucono-1,5-lactone 6-phosphate => 6-Phospho-D-gluconate. Reaction R02035. No gene is listed for this step.
Step 3: 6-Phospho-D-gluconate => D-Ribulose 5-phosphate. 6-Phospho-D-gluconate + NADP+ <=> D-Ribulose 5-phosphate + CO2 + NADPH + H+ (R01528, EC 1.1.1.44). Catalysed by 6-phosphogluconate dehydrogenase: gndA (CYJ17_0002920). Alternatively: 6-Phospho-D-gluconate + NAD+ <=> D-Ribulose 5-phosphate + CO2 + NADH + H+ (R10221, EC 1.1.1.343). Catalysed by 6-phosphogluconate dehydrogenase: gndA.
Step 4: D-Ribulose 5-phosphate <=> D-Xylulose 5-phosphate. Reaction R01529 (rpe), as in step 4 of module M00007.
Step 5: From the product of step 3: D-Ribulose 5-phosphate <=> D-Ribose 5-phosphate. Reaction R01056 (CYJ17_0001095, CYJ17_0005165), as in step 5 of module M00007.
Step 6: D-Ribose 5-phosphate + D-Xylulose 5-phosphate <=> Sedoheptulose 7-phosphate + D-Glyceraldehyde 3-phosphate. Reaction R01641 (tkt), as in step 3 of module M00007.
Step 7: Sedoheptulose 7-phosphate + D-Glyceraldehyde 3-phosphate <=> D-Erythrose 4-phosphate + D-Fructose 6-phosphate. Reaction R08575 (tal), as in step 2 of module M00007.
Step 8: D-Erythrose 4-phosphate + D-Xylulose 5-phosphate <=> D-Fructose 6-phosphate + D-Glyceraldehyde 3-phosphate. Reaction R01067 (tkt), as in step 1 of module M00007.
Step 9: D-Fructose 6-phosphate <=> alpha-D-Glucose 6-phosphate. Reaction R13199 (pgi), as in step 2 of module M00001.
Step 10: alpha-D-Glucose 6-phosphate <=> beta-D-Glucose 6-phosphate (R02739, EC 5.3.1.9). Catalysed by glucose-6-phosphate isomerase: pgi.

[Semi-phosphorylative Entner-Doudoroff pathway, gluconate => glycerate-3P (module M00308, partly present)]
Step 1: D-Gluconic acid => 2-Dehydro-3-deoxy-D-gluconate. Reaction R01538. No gene is listed for this step.
Step 2: 2-Dehydro-3-deoxy-D-gluconate => 2-Dehydro-3-deoxy-6-phospho-D-gluconate. ATP + 2-Dehydro-3-deoxy-D-gluconate <=> ADP + 2-Dehydro-3-deoxy-6-phospho-D-gluconate (R01541, EC 2.7.1.45). Catalysed by 2-dehydro-3-deoxygluconokinase: CYJ17_0001420, CYJ17_0002890, CYJ17_0006900.
Step 3: 2-Dehydro-3-deoxy-6-phospho-D-gluconate <=> D-Glyceraldehyde 3-phosphate + Pyruvate (R05605, EC 4.1.2.14). Catalysed by 2-dehydro-3-deoxyphosphogluconate aldolase / (4S)-4-hydroxy-2-oxoglutarate aldolase: eda (CYJ17_0006905).
Step 4: D-Glyceraldehyde 3-phosphate <=> 3-Phospho-D-glyceroyl phosphate. Reaction R01061 (gap), as in step 6 of module M00001.
Step 5: 3-Phospho-D-glyceroyl phosphate <=> 3-Phospho-D-glycerate. Reaction R01512 (CYJ17_0006990), as in step 7 of module M00001.

[C4-dicarboxylic acid cycle, NADP - malic enzyme type (module M00172, partly present)]
Step 1: Phosphoenolpyruvate => Oxaloacetate. Orthophosphate + Oxaloacetate <=> H2O + Phosphoenolpyruvate + CO2 (R00345, EC 4.1.1.31). Catalysed by phosphoenolpyruvate carboxylase: ppc (CYJ17_0006865).
Step 2: Oxaloacetate <=> (S)-Malate. Reaction R00343. No gene is listed for this step.
Step 3: (S)-Malate <=> Pyruvate + CO2. Reaction R00216. No gene is listed for this step.
Step 4: Pyruvate => Phosphoenolpyruvate. ATP + Pyruvate + Orthophosphate <=> AMP + Phosphoenolpyruvate + Diphosphate (R00206, EC 2.7.9.1). Catalysed by pyruvate, orthophosphate dikinase: ppdK (CYJ17_0000985).

[Further reactions]
Acetyl-CoA => Malonyl-CoA. ATP + Acetyl-CoA + HCO3- <=> ADP + Orthophosphate + Malonyl-CoA (R00742, EC 6.4.1.2). Catalysed by acetyl-CoA/propionyl-CoA/long-chain acyl-CoA carboxylase, biotin carboxylase, biotin carboxyl carrier protein: CYJ17_0008180.
Propanoyl-CoA => (S)-Methylmalonyl-CoA. ATP + Propanoyl-CoA + HCO3- <=> ADP + Orthophosphate + (S)-Methylmalonyl-CoA (R01859, EC 6.4.1.3). Catalysed by acetyl-CoA/propionyl-CoA/long-chain acyl-CoA carboxylase, biotin carboxylase, biotin carboxyl carrier protein: CYJ17_0008180.
Fumarate <=> (S)-Malate. (S)-Malate <=> Fumarate + H2O (R01082, EC 4.2.1.2). Catalysed by fumarate hydratase, class II: CYJ17_0004595.
Acetoacetyl-CoA <=> Acetyl-CoA. 2 Acetyl-CoA <=> CoA + Acetoacetyl-CoA (R00238, EC 2.3.1.9). Catalysed by acetyl-CoA C-acetyltransferase: CYJ17_0004815.
D-Erythrose 4-phosphate + Glycerone phosphate => Sedoheptulose 1,7-bisphosphate. Sedoheptulose 1,7-bisphosphate <=> Glycerone phosphate + D-Erythrose 4-phosphate (R01829, EC 4.1.2.13). Catalysed by fructose-bisphosphate aldolase, class II: fbaA.
Glycine => L-Serine. 5,10-Methylenetetrahydrofolate + Glycine + H2O <=> Tetrahydrofolate + L-Serine (R00945, EC 2.1.2.1). Catalysed by glycine hydroxymethyltransferase: glyA (CYJ17_0008140).
Glycine => Ammonia. Glycine + Tetrahydrofolate + NAD+ <=> 5,10-Methylenetetrahydrofolate + Ammonia + CO2 + NADH + H+ (R01221, EC 1.4.1.27). Catalysed by dihydrolipoyl dehydrogenase: lpdA (CYJ17_0007715).
(S)-Malate <=> Pyruvate. (S)-Malate + NAD+ <=> Pyruvate + CO2 + NADH + H+ (R00214, EC 1.1.1.38). Catalysed by malate dehydrogenase (oxaloacetate-decarboxylating): CYJ17_0004735.
Formate + Tetrahydrofolate => 10-Formyltetrahydrofolate. Tetrahydrofolate + Formate + ATP <=> ADP + Orthophosphate + 10-Formyltetrahydrofolate (R00943, EC 6.3.4.3). Catalysed by formate--tetrahydrofolate ligase: CYJ17_0000990.
3-Oxopropanoate => Acetyl-CoA. 3-Oxopropanoate + CoA + NAD+ <=> Acetyl-CoA + CO2 + NADH + H+ (R00705, EC 1.2.1.18, 1.2.1.27). Catalysed by malonate-semialdehyde dehydrogenase (acetylating) / methylmalonate-semialdehyde dehydrogenase: CYJ17_0007915.
3-Oxopropanoate => Acetyl-CoA. 3-Oxopropanoate + CoA + NADP+ <=> Acetyl-CoA + CO2 + NADPH + H+ (R00706, EC 1.2.1.18). Catalysed by malonate-semialdehyde dehydrogenase (acetylating) / methylmalonate-semialdehyde dehydrogenase: CYJ17_0007915.
Dihydrolipoylprotein => Lipoylprotein. Dihydrolipoylprotein + NAD+ <=> Lipoylprotein + NADH + H+ (R03815, EC 1.8.1.4). Catalysed by dihydrolipoyl dehydrogenase: lpdA.
D-Ribose 5-phosphate <=> 5-Phospho-alpha-D-ribose 1-diphosphate. ATP + D-Ribose 5-phosphate <=> AMP + 5-Phospho-alpha-D-ribose 1-diphosphate (R01049, EC 2.7.6.1). Catalysed by ribose-phosphate pyrophosphokinase: CYJ17_0009460.
Pyruvate => Acetyl-CoA. Pyruvate + CoA + NAD+ <=> Acetyl-CoA + CO2 + NADH + H+ (R00209, EC 1.2.1.104). Catalysed by pyruvate dehydrogenase E1 component: aceE (CYJ17_0007810); dihydrolipoyl dehydrogenase: lpdA; pyruvate dehydrogenase E2 component (dihydrolipoyllysine-residue acetyltransferase): sucB (CYJ17_0007720).
2-Oxoglutarate => Succinyl-CoA. 2-Oxoglutarate + CoA + NAD+ <=> Succinyl-CoA + CO2 + NADH + H+ (R08549, EC 1.2.1.105). Catalysed by dihydrolipoyl dehydrogenase: lpdA.
alpha-D-Glucose 6-phosphate <=> beta-D-Fructose 6-phosphate (R02740, EC 5.3.1.9). Catalysed by glucose-6-phosphate isomerase: pgi.
L-Serine => Ammonia + Pyruvate. L-Serine <=> Pyruvate + Ammonia (R00220, EC 4.3.1.17, 4.3.1.19). Catalysed by L-serine dehydratase: CYJ17_0002595; threonine dehydratase: CYJ17_0002045.
Ammonia => Carbamoyl phosphate. ATP + Ammonia + HCO3- <=> ADP + Carbamoyl phosphate + H2O (R00150, EC 2.7.2.2). Catalysed by carbamate kinase: arcC (CYJ17_0009555).
Formate => CO2. Formate + NAD+ <=> H+ + CO2 + NADH (R00519, EC 1.17.1.9). Catalysed by formate dehydrogenase: CYJ17_0001410.
Formaldehyde => Formate. S-(Hydroxymethyl)glutathione + NAD+ <=> S-Formylglutathione + NADH + H+ (R06983, EC 1.1.1.284). Catalysed by S-(hydroxymethyl)glutathione dehydrogenase / alcohol dehydrogenase: CYJ17_0008750.

[Modules complete in this genome]
Cysteine biosynthesis, serine => cysteine (M00021)
Glycolysis, core module involving three-carbon compounds (M00002)
PRPP biosynthesis, ribose-5P => PRPP (M00005)
Glycolysis (Embden-Meyerhof pathway), glucose => pyruvate (M00001)
Pentose phosphate pathway, non-oxidative phase, fructose-6P => ribose-5P (M00007)
Phosphate acetyltransferase-acetate kinase pathway, acetyl-CoA => acetate (M00579)
Pyruvate oxidation, pyruvate => acetyl-CoA (M00307)
